One subsystem of AGORA2 Escherichia coli 8 0569, a genome-scale metabolic model of Escherichia coli 8 0569, version 2.01: 583 reactions and 111 genes.

1. Demand for ATP, Cytosolic
   ATP + H2O → ADP + H+ + phosphate  (cytosol)

2. DNA replication
   → DNA replication  (cytosol)
   Genes: unknown gene and (BC17_RS03585 or WP_000072067.1) and (BC17_RS03860 or BC17_RS06655 or WP_006810290.1 or WP_000918827.1 or BC17_RS05695) and BC17_RS19335 and BC17_RS15505 and BC17_RS03070 and BC17_RS20660 and (WP_001281242.1 or BC17_RS11250) and BC17_RS06870 and BC17_RS18540 and unknown genes and BC17_RS02480 and BC17_RS01910 and unknown gene and BC17_RS16570 and BC17_RS03575 and unknown gene and (BC17_RS03570 or WP_000059111.1) and unknown gene and BC17_RS09970 and BC17_RS06825 and unknown gene

3. Protein biosynthesis
   → Protein biosynthesis  (cytosol)
   Genes: BC17_RS05530 and unknown gene and BC17_RS02475 and BC17_RS13740 and BC17_RS05340 and unknown gene and BC17_RS02260 and BC17_RS14125 and BC17_RS05525 and BC17_RS05475 and BC17_RS05555 and BC17_RS13725 and BC17_RS06660 and BC17_RS08435 and BC17_RS11895 and BC17_RS04290 and BC17_RS18950 and BC17_RS05860 and unknown gene and BC17_RS21415 and BC17_RS0121510 and BC17_RS05470 and BC17_RS02265 and BC17_RS03915 and BC17_RS01200 and BC17_RS03565 and BC17_RS05865 and BC17_RS13735 and BC17_RS17345 and BC17_RS05495 and BC17_RS05460 and (BC17_RS07535 or BC17_RS01560) and BC17_RS05545 and BC17_RS12955 and BC17_RS05480 and BC17_RS06180 and BC17_RS05520 and BC17_RS05440 and BC17_RS20735 and BC17_RS13005 and BC17_RS08810 and BC17_RS05450 and BC17_RS05550 and BC17_RS09425 and BC17_RS05490 and BC17_RS06080 and BC17_RS06075 and BC17_RS02255 and BC17_RS16620 and BC17_RS18530 and BC17_RS13730 and (BC17_RS05595 or WP_000004473.1) and BC17_RS05435 and BC17_RS05140 and BC17_RS05500 and BC17_RS05465 and BC17_RS05505 and BC17_RS04295 and BC17_RS20640 and BC17_RS0123495 and BC17_RS05540 and BC17_RS05455 and BC17_RS05510 and BC17_RS03920 and BC17_RS05515 and BC17_RS05485 and unknown gene and BC17_RS13745 and BC17_RS01195 and BC17_RS05565 and BC17_RS17535 and BC17_RS00925 and BC17_RS10250 and BC17_RS05335 and BC17_RS01190 and BC17_RS05445 and BC17_RS08795

4. RNA transcription
   → RNA transcription  (cytosol)
   Genes: BC17_RS02245 and (BC17_RS06160 or WP_001031057.1) and BC17_RS05560 and BC17_RS02250 and unknown genes and BC17_RS08805 and (BC17_RS06650 or WP_000437375.1) and BC17_RS09160 and (WP_000239730.1 or BC17_RS03560) and unknown gene and BC17_RS06705 and BC17_RS10775

Boundary reactions, cytosol, leaves the system: 4-Hydroxy-benzyl alcohol; 5-deoxyribose; 5-Methylthio-D-ribose; S-Adenosyl-4-methylthio-2-oxobutanoate; glycolaldehyde; Hydroquinone; Sodium; Biotin; 5-Deoxyadenosine; glycine betaine; KDO(2)-lipid IV(A) with laurate; [ThiS protein].

Boundary reactions, cytosol, both ways: 4,5-dihydroxy-2,3-pentanedione; Produced biomass; 5,6-Dimethylbenzimidazole; Sulfur; Thiocarboxy-[ThiS protein].

Boundary reactions, extracellular space, both ways: 1,5-Diaminopentane; 1-hydroxy S-ibuprofen; 1-hydroxy S-ibuprofen-glucuronide; 1-OH-midazolam-glucuronide; 1-OH-midazolam; 2-Dehydro-3-deoxy-D-gluconate; 2-Demethylmenaquinone 8; 2-hydroxy-atorvastatin-acid / ortho-hydroxy-atorvastatin acid; 2-hydroxy-atorvastatin-acyl-glucuronide; 2-hydroxy-atorvastatin-lactone / ortho-hydroxy-atorvastatin lactone; 2-hydroxy-atorvastatin-lactone-glucuronide; 2-hydroxy-S-ibuprofen; 2-hydroxy S-ibuprofen-glucuronide; 2-Oxobutanoate; 2-Hydroxycarbamazepine; 2-Hydroxy Carbamazepine Glucuronide; 2-Hydroxymetronidazole; 2-Hydroxymetronidazole Glucuronide; (3,4-dihydroxyphenyl)acetate; L-dopa; 3-hydroxy S-ibuprofen; 3-hydroxy S-ibuprofen-glucuronide; 3-Hydroxyphenylacetate; 3-methoxy-acetaminophen; 3-Hydroxycarbamazepine; 3-Hydroxy Carbamazepine Glucuronide; 3-Hydroxydesloratadine; 3-Hydroxydesloratadine Glucuronide; 3-Hydroxy N-Desethylamiodarone (3-Hydroxy_MDEA) (M8); 3-Hydroxy N-Desethylamiodarone Glucuronide (3-Hydroxy_MDEA_Glc) (M15); 3-Hydroxymorphinan; 3-Hydroxymorphinan O-Glucuronide; 4-Aminobutanoate; 4-Aminobenzoate; 4-Dehydroxytempol; 4-Dehydroxytempol 1-O-Glucuronide; 4-OH-midazolam-glucuronide; 4-Hydroxydiclofenac; 4-Hydroxydiclofenac Glucuronide; 4-Hydroxybenzyl Ketoprofen; 4-Hydroxybenzyl Ketoprofen Glucuronide; 4-Hydroxy Levamisole (M1); 4-Hydroxy Levamisole Glucuronide; 4-Hydroxymethamphetamine; 4-Hydroxymethamphetamine Glucuronide; 4-Hydroxypropanolol; 4-Hydroxypropranolol Glucuronide; 4-Hydroxytriazolam; 4-Hydroxy Triazolam Glucuronide; 4-Hydroxyvoriconazole; 4-Hydroxyvoriconazole Glucuronide; 4-OH-midazolam; 5-Aminosalicylic Acid (Mesalamine); 5-Fluorouracil; 5-Methyltetrahydrofolate; 5-Hydroxy-Sulfapyridine; 5-Hydroxy-Sulfapyridine-O-Glucuronide; 5-hydroxy-fluvastatin; 5-hydroxy-fluvastatin-glucuronide; 6-beta-OH-gliclazide; 6-beta-OH-gliclazide-glucuronide; 6-hydroxy-fluvastatin; 6-hydroxy-fluvastatin-glucuronide; 7-Aminoclonazepam; 7-beta-OH-gliclazide; 7-beta-OH-gliclazide-glucuronide; 7-Dehydrochenodeoxycholate; 3alpha,12alpha-Dihydroxy-7-oxo-5beta-cholanate; 7-hydroxy-Efavirenz; 7-hydroxy-Efavirenz Glucuronide; 8,14-Dihydroxyefavirenz; 8,14-Dihydroxyefavirenz Glucuronide; 8-hydroxy-Efavirenz; 8-hydroxy-Efavirenz Glucuronide; chenodeoxycholate; L-cysteate(1-); N-Hydroxylated Phenacetin; N-Hydroxylated Phenacetin Glucuronide; R-6-Hydroxywarfarin; R-6-Hydroxywarfarin Glucuronate; R-7-Hydroxywarfarin; R-7-Hydroxy Warfarin Glucuronate; R-8-Hydroxywarfarin; R-8-Hydroxywarfarin Glucuronate; S-4-Hydroxywarfarin; S-4-Hydroxywarfarin Glucuronate; S-6-Hydroxywarfarin; S-6-Hydroxywarfarin Glucuronate; Acetate; N-Acetyl-5-Aminosalicylic Acid; Acetyl 4-Aminobenzoylglycine; Acetyl 4-Aminobenzoylglycine Glucuronide; Acetoacetate; Acetaldehyde; N-acetyl-D-glucosamine; N-Acetylisoniazid; acetaminophen/ paracetamol; Acetaminophen Glucuronide; Acetaminophen glucuronide; Adenosine; Adenosylcobalamin; 2-Oxoglutarate; D-alanine; L-alanine; L-alanyl-L-aspartate; L-alanyl-L-glutamine; L-alanyl-L-glutamate; L-alanylglycine; L-alanyl-L-histidine; L-alanyl-L-leucine; L-alanyl-L-threonine; Allantoin; 4-Hydroxyalprazolam; 4-Hydroxyalprazolam Glucuronide; Alpha-Hydroxyalprazolam; Alpha-Hydroxyalprazolam Glucuronide; Desmethylalfentanil (AM14); Desmethylalfentanil Glucuronide (AM14 Glucuronide); AM1c (cyclosporine); AM1c-glucuronide (cyclosporine); N-(4-Hydroxyphenyl)Propanamide (AM5); N-(4-Hydroxyphenyl)Propanamide Glucuronide (AM5 Glucuronide); Desmethylnoralfentanil (AM6); Desmethylnoralfentanil Glucuronide (AM6 Glucuronide); Amiodarone; Carboxylamiodarone (M12); Carboxylamiodarone Glucuronide (M19); Amiodarone Glucuronide (M16); 4-Aminobenzoylglycine; 4-Aminobenzoylglycine Glucuronide; Oxidation Product Of M3 M6; Amantadine M6 Glucuronide; 7-Amino Nitrozepam; L-arabinose; Arbutin; L-arginine; L-asparagine; arsenite; arsenate; L-aspartate; atorvastatin-acid; atorvastatin-acyl-glucuronide / G2; atorvastatin-ether-glucuronide -G1; atorvastatin-lactone; atorvastatin-lactone-ether-glucuronide / G3; (Bis-(P-Hydroxyphenyl)-Pyridyl-2-Methane; Bis-(P-Hydroxy-Phenyl)-Pyridyl-2-Methane Glucuronide; BILR 355; BILR M10; BILR M12.

Boundary reactions, extracellular space, both ways: BILR M14; BILR M15; BILR M16; BILR M7; Bosentan; Bosentan Glucuronide; Biotin; Butyrate; butanesulfonate; benzoate; Benzoic Acid Glucuronide; Benzamide; calcium(2+); S-carboxy ibuprofen; S-carboxy ibuprofen glucuronide; Cob(I)alamin; Cob(II)alamin; Carbamazepine; Carbamazepine Glucuronide; Cadmium; CD6168; CD6168 Glucuronide; L-cysteinylglycine; Chloramphenicol; Chloramphenicol 3-Glucuronide; Choline; Cholate; Citrate; Chloride; Celecoxib; Carboxycelecoxib; Carboxycelecoxib Glucuronide; Celecoxib Glucuronide; Clopidogrel Carboxylic Acid; Clopidogrel Acyl-Beta-D-Glucuronide; Carbon dioxide; Co2+; L-Carnitine; cerivastatin-M1; cerivastatin-M23; cytosine; crotonobetaine; Cu2+; cerivastatin-M1-glucuronide; cerivastatin-M23-glucuronide; Cyanate; Cytidine; Clonazepam; Deaminated Amiodarone (M5); Deaminated Amiodarone Glucuronide (M14); 2-deoxyadenosine; Diclofenac; Diclofenac Acyl Glucuronide; deoxycholic acid; Deoxycytidine; Di-N-Desethylamiodarone (DDEA); Di-N-Desethylamiodarone Glucuronide Conjugate (DDEA_Glc); Desmethylastemizole; Desmethylastemozole Glucuronide; Gemcitabine; 2,2-Difluorodeoxyuridine; glycochenodeoxycholate; Deoxyguanosine; 2,3-dihydroxicinnamic acid; 3-(2,3-Dihydroxyphenyl)propanoate; Digoxin; Digoxin 16-Glucuronide; Deoxyinosine; Deleobuvir; Deleobuvir Glucuronide; Dimethylamine; Dimethyl sulfide; Dimethyl sulfoxide; 5-O-Desmethyl Donepezil; 6-O-Desmethyldonepezil; Donepezil Metabolite M11; Donepezil Metabolite M12; Donepezil Metabolite M13; Donepezil Metabolite M14; Donepezil Metabolite M9; Etravarine Dihydroxylated (M4, M5, M6); Etravarine Dihydroxylated Glucuronide; Dihydroxyvoriconazole; Dihydroxyvoriconazole Glucuronide; Dopamine; 2-deoxy-D-ribose; Deoxyuridine; Dextrorphan; Dextrorphan O-Glucuronide; Efavirenz; Efavirenz Glucuronide; Eltrombopag; Eltrombopag Glucuronide (M2); Eltrombopag M3 (Glucuronide Conjugate); Eltrombopag M4 (Glucuronide Conjugate); Estradiol c; 17beta-estradiol 3-glucosiduronic acid; Estriol c; 16-Glucuronide-estriol; Estrone cytosol; estrone 3-glucosiduronic acid; Ethanolamine; ethanesulfonate; Ethanol; Ezetimibe; Ezetimibe Glucuronide; formaldehyde; 5-Fluorocytosine; Fe2+; Fe3+; Ferrichrome; Folate; Formate; D-Fructose; D-Fructuronate; L-Fucose 1-phosphate; Fumarate; fluvastatin; fluvstatin-glucuronide; des-isopropyl-dihydro-fluvastatin-tetranor; des-isopropyl-dihydro-fluvastatin-tetranor-glucuronide; D-Glucose 6-phosphate; D-Galactose; D-Galactarate; D-Galactonate; galactitol; D-Galacturonate; D-Glucosamine; gamma-butyrobetaine; glycocholate; glucuronide-conjugate of 3-methoxy-acetaminophen; D-glucose; D-gluconate; D-glucarate(2-); D-glucuronate; L-glutamine; Galantamine; Galantamine Glucuronide; L-glutamate; Glycine; Glycyl-L-asparagine; Glycyl-L-aspartate; glycine betaine; Glycerol; Glycerol 3-phosphate; glycolate; Gly-Cys; Glycyl-L-glutamine; Glycyl-L-glutamate; Glycylleucine.

Boundary reactions, extracellular space, both ways: Glycyl-L-methionine; Glycylphenylalanine; Glycylproline; Glycyl-L-tyrosine; Gemfibrozil; Gemfibrozil 1-O-Beta-Glucuronide; Gemfibrozil M1 (4-Ring Hydroxylated Metabolite); Gemfibrozil M2 (Benzyl Alcohol Metabolite); Gemfibrozil M3 (Benzoic Acid Metabolite); M3 Glucuronide; M2 Glucuronide; M1 Glucuronide; Guanosine; glucuronide-thiomethyl-acetaminophen conjugate; proton; Hydrogen; Water; Hexadecanoate (n-C16:0); hexanesulfonate; Hg2+; L-histidine; Hesperetin; Hesperetin 3,7-Diglucuronide; Hesperetin 3-O-Glucuronide (Aglycone Of Hesperidin); Hesperetin 3-O-Sulfate; Hesperetin 3-O-Glucuronide 7-Sulfate; Hesperetin 7-O-Glucuronide (Aglycone Of Hesperidin); Hesperetin 7-O-Sulfate; Hesperetin 7-O-Glucuronide 3-Sulfate; Hypoxanthine; ibuprofen-S; ibuprofen acyl glucuronide; L-Idonate; L-isoleucine; Indomethacin; Indomethacin Glucuronide; indole-3-acetate; Indole; Inosine; Indinavir; Indanyl Glucuronide M1; Isethionic acid; Isoniazid; Isosorbide 5-Mononitrate; Isosorbide 5-Mononitrate 2-Beta-D-Glucuronide; potassium; Ketoprofen (2-(3-Benzoylphenyl)Propionic Acid); Ketoprofen Glucuronide; D-lactate; L-lactate; Lactulose; Lactose; L-leucine; Losartan-E3174/ losartan-M6; Losartan; Losartan-N1-glucuronide; Losartan-M4 (glucuronide derivative); Losartan-N2-glucuronide / Losartan-M7; L-lysine; L-malate; Maltose; Maltohexaose; maltotriose; D-Mannose; D-Mannose 6-phosphate; mannotriose (beta-1,4); Midazolam; Midazolam Glucuronide; Midazolam-Glucuronide; Melibiose; methanol; D-Methionine; L-methionine; L-methionyl-L-alanine; L-methionine-R-sulfoxide; L-Methionine Sulfoxide; magnesium; Misonidazole; Misonidazole Glucuronide; Mn2+; D-Mannitol; 3-(n-Morpholino)Propanesulfonic Acid; Menaquinone 7; Menaquinone 8; Morphine; Morphine 3-Glucuronide; Morphine 6-Glucuronide; methanesulfonate; Metronidazole; Metronidazole Beta-D-Glucuronide; Sodium; Nicotinate; Nicotinamide; Nitrosochloramphenicol; Ammonium; NMN; Nitrite; Nitrate; Nisoldipine (M5); Nisoldipine (M5) Glucuronide; Norverapamil; Norverapamil Glucuronide; Nitrazepam, Benzalin, Neozepam; O2; octadecanoate (n-C18:0); O-Desmethylepigalantamine; O-Desmethylepigalantamine Glucuronide; O-Desmethylgalantamine; O-Desmethylgalantamine Glucuronide; Etravarine Monohydroxylated (M1, M2, M3); Etravarine Monohydroxylated Glucuronide (M7); P-Hydroxyphenobarbital; Phenobarbital O-Glucuronide; Ornithine; oxalate(2-); phenylacetate; Lead; p-Cresol; L-phenylalanine; Protoheme; p-hydroxyphenylpropionic acid; 3-(3-Hydroxyphenyl)Propionate Glucuronide; Phenacetin Glucuronide; hydrogenphosphate; Pimelate; (R)-Pantothenate; Propionate; Diphosphate; Phenylpropanoate; L-proline; Probenecid; Probenecid Acyl Beta-D-Glucuronide; Prontosil; Prontosil Glucuronide; Propranolol; Propranolol Glucuronide; Paroxetine Mi; Paroxetine Mii; Paroxetine Mii Glucuronide; Paroxetine Mi Glucuronide; Putrescine; pitavastatin; pitavastatin-glucuronide; pravastatin; pravastatin glucuronide; Pyridoxamine; Pyridoxal; Pyridoxine; R406; Lactam N-Glucuronide Of R406.

Boundary reactions, extracellular space, both ways: R529; Glucuronide R529; R788 (Fostamatinib); Regorafenib; regorafenib-N-ß-glucuronide; Repaglinide; Repaglinide Acyl-Beta-D-Glucuronide; D-ribose; Riboflavin; L-Rhamnose; SKF 104557 (N-Despropyl Ropinirole); SKF 104557 Carbamyl Glucuronide; SKF 96990; SKF 96990 Glucuronide; Hydroxy Ropinirole; SKF 89124 Glucuronide; rosuvastatin; rosuvastatin-glucuronide; Salicin; Sb-611855 (Intermediate Of M3); Sb_Y (Intermediate Of M4); D-glucitol; SCH 488128; SCH 57871; SCH 57871 Glucuronide; selenate; selenite; D-serine; L-serine; Nw 1689 (N-Dealkylated Safinamide); Nw 1689 Acyl Glucuronide; Sulfathiazole; Sulfathiazole Glucuronide; Siroheme; simvastatin-acyl-glucuronide; 2-Sulfamoylacetylphenol; 2-Sulfamoylacetylphenol Glucuronide; simvastatin dihydroxy acid form; SN-38; SN38 glucuronide; sulfate; Spermidine; Sulfinpyrazone; Sulfinpyrazone Glucuronide; Sulfinpyrazone Sulfone; Sulfinpyrazone Sulfone Glucuronide; Sitagliptin; Sitagliptin M3 (Ether Glucuronide Conjugate Of A Hydroxylated Derivative); Sitagliptin M4 (N-Carbomyl Glucuronide Conjugate); Stachyose; Succinate; Sucrose; sulfoacetate; D-Tagaturonate; N-(2-Methyl-3-Chlorophenyl)-Anthranilic Acid; Taurine; taurocholate; taurochenodeoxycholate; Taurodeoxycholic acid; Troglitazone; Troglitazone Glucuronide; 5,6,7,8-Tetrahydrofolate; Thiamin; L-threonine; thiomethyl-sulphoxide-conjugate-acetaminophen; Thymidine; Tolfenamic Acid; Tolfenamic Acid 1A; Tolfenamic Acid 1B; Tolfenamic Acid 1X; Tolfenamic Acid 2; Tolfenamic Acid 2A; Tolfenamic Acid 3; Tolfenamic Acid 4; N-(2-Hydroxymethyl-3-Chlorophenyl)-Anthranilic Acid; N-(2-Hydroxymethyl-3-Chloro-4-Hydroxyphenyl)-Anthranilic Acid; N-(2-Formyl-3-Chlorophenyl) Anthranilic Acid; N-(2-Methyl-3- Chloro-4-Hydroxyphenyl)-Anthranilic Acid; Tolfenamic Acid M4A; N-(2-Methyl-3-Chloro-5-Hydroxyphenyl)-Anthranilic Acid; Tolfenamic Acid M5A; Tolfenamic Acid M5B; N-(2-Carboxy-3-Chlorophenyl)-Anthranilic Acid; N-(2-Methyl-3-Chloro-4-Metoxyphenyl)-Anthranilic Acid; Telmisartan; Telmisartan Glucuronide; trimethylamine; thiomethyl-conjugate-acetaminophen; Trimethylamine N-oxide; Tolcapone; Tolcapone N-Acetyl Amino Metabolite; Tolcapone N-Acetyl Amino Glucuronide; Tolcapone Amine Derivative; Tolcapone Amine Glucuronide; Tolcapone 3-Beta-D-Glucuronide; Tempol 1-O-Glucuronide And 4-O-Glucoside; Tempol 4-O-Glucoside; Tempol 4-O-Glucuronide; Tempol Hydroxylamine; Trehalose; L-tryptophan; thiomethyl-sulphoxide-acetaminophen-glucuronide; thiosulfate(2-); tetradecanoate (n-C14:0); L-tyrosine; uracil; Uridine; L-valine; Xanthine; xanthosine; aldehydo-D-xylose; Zinc.

Subsystem: Exchange/demand reaction